Urea cycle in Enterococcus gallinarum EG2
Subsystem of AGORA 1.03 Enterococcus gallinarum EG2, a genome-scale metabolic model of Enterococcus gallinarum EG2. It holds 6 reactions and 7 genes.

- Acetyl-CoA + L-glutamate(1-) -> N-acetyl-L-glutamate(2-) + Coenzyme A + proton in the cytosol. N-acetylglutamate synthase (EC 2.3.1.1), encoded by 565653.4.peg.2103.
- 2-acetamido-5-oxopentanoate + Nicotinamide adenine dinucleotide phosphate + hydrogenphosphate <-> N-acetyl-L-gamma-glutamyl phosphate(3-) + proton + Nicotinamide adenine dinucleotide phosphate - reduced in the cytosol. N-acetyl-g-glutamyl-phosphate reductase (EC 1.2.1.38), encoded by 565653.4.peg.2102.
- L-Glutamate 5-semialdehyde -> 1-Pyrroline-5-carboxylate + Water + proton in the cytosol. L-Glutamate 5-Semialdehyde Dehydratase (Spontaneous), encoded by unknown gene.
- L-citrulline + Water + 2 proton <-> carbon dioxide + Ammonium + Ornithine in the cytosol. L Citrulline N5 carbamoyldihydrolase, encoded by g.2381.peg.2842 or g.2381.peg.363.
- Carbamoyl phosphate + Ornithine <-> L-citrulline + proton + hydrogenphosphate in the cytosol. ornithine carbamoyltransferase (EC 2.1.3.3), encoded by g.2381.peg.835 or g.2381.peg.2737.
- proton + Ornithine -> carbon dioxide + Putrescine in the cytosol. Ornithine Decarboxylase (EC 4.1.1.17), encoded by g.2381.peg.1450.

Genes: 565653.4.peg.2103, 565653.4.peg.2102, g.2381.peg.2842, g.2381.peg.363, g.2381.peg.835, g.2381.peg.2737, g.2381.peg.1450